762967.3 (emmamglass/ProbioticsAndWomensHealth): Monoterpenoid biosynthesis
Organism: Sutterella parvirubra YIT 11816
3 reactions and 1 gene.
The model file names no subsystems; reactions are grouped by the subsystem or pathway that their identifiers have in BiGG, VMH, KEGG or MetaCyc, so a group may be only a fragment of its pathway.

1. (-)-Limonene,NADPH:oxygen oxidoreductase (6-hydroxylating) (rxn01786_c), EC 1.14.13.48
   Limonene + NADPH + O2 + H+ => (-)-trans-Carveol + H2O + NADP  (cytosol)
   Genes: ag:AAC25032

2. Carveol Dehydrogenase (rxn19263_c), EC 1.1.1.243
   NADP + (-)-trans-Carveol <=> Carvol + NADPH + H+  (cytosol)
   Genes: ag:AAC25032

3. (-)-Limonene,NADPH:oxygen oxidoreductase (7-hydroxylating) (rxn01788_c), EC 1.14.13.49
   NADPH + O2 + H+ + Limonene => Perillyl alcohol + H2O + NADP  (cytosol)
   Genes: ag:AAC25032